Idiomarina_loihiensis_L2TR_SEED_model (yw595/SEED): Pyridoxin (Vitamin B6) Biosynthesis
Organism: Idiomarina loihiensis L2TR
7 reactions and 7 genes.

1. D-erythrose 4-phosphate:NAD+ oxidoreductase, EC 1.2.1.72
   H2O + NAD + D-Erythrose4-phosphate <=> NADH + 2 H+ + 4-Phosphoerythronate  (cytosol)
   Genes: (peg.2113) or (peg.2200)

2. 4-phospho-D-erythronate:NAD+ 2-oxidoreductase, EC 1.1.1.290
   NAD + 4-Phosphoerythronate <=> NADH + H+ + 2-Oxo-3-hydroxy-4-phosphobutanoate  (cytosol)
   Genes: peg.952

3. O-Phospho-4-hydroxy-L-threonine:2-oxoglutarate aminotransferase, EC 2.6.1.52
   2-Oxoglutarate + 4-(Phosphonooxy)-threonine <=> L-Glutamate + 2-Oxo-3-hydroxy-4-phosphobutanoate  (cytosol)
   Genes: peg.1611

4. pyridoxine 5'-phosphate synthase, EC 2.6.99.2
   1-deoxy-D-xylulose5-phosphate + 3-Amino-2-oxopropyl phosphate => 2 H2O + Phosphate + 2 H+ + Pyridoxine phosphate  (cytosol)
   Genes: peg.636

5. Pyridoxine 5-phosphate:oxygen oxidoreductase (deaminating), EC 1.4.3.5
   O2 + Pyridoxine phosphate => Pyridoxal phosphate + H2O2  (cytosol)
   Genes: peg.1329

6. Pyridoxamine-5'-phosphate:oxygen oxidoreductase (deaminating), EC 1.4.3.5
   H2O + O2 + Pyridoxamine phosphate => NH3 + Pyridoxal phosphate + H2O2  (cytosol)
   Genes: peg.1329

7. NAD-dependent threonine 4-phosphate dehydrogenase, EC 1.1.1.262
   NAD + 4-(Phosphonooxy)-threonine <=> NADH + H+ + 2-Amino-3-oxo-4-phosphonooxybutyrate  (cytosol)
   Genes: peg.2218